One subsystem of 895_or_mb1_mdr_rdr_dp_mb2_lib_bz_fix (JorgeAEP/JorgeEspejel_MasterThesis), a genome-scale metabolic model of an organism or community that the file does not name: 9 reactions and 11 genes.
The model file names no subsystems; reactions are grouped by the subsystem or pathway that their identifiers have in BiGG, VMH, KEGG or MetaCyc, so a group may be only a fragment of its pathway.

reaction | equation | compartment | EC | gene rule | PMID
ACTD_1 | Diacetyl + NADH + H+ => R Acetoin + NAD+ | cytosol | - | OKGECE_01289 | -
R R  butanediol dehydrogenase | R R 2 3 Butanediol + NAD+ <=> R Acetoin + H+ + NADH | cytosol | 1.1.1.4 | OKGECE_01113 | -
3-HYDROXYBUTYRATE-DEHYDROGENASE-RXN | (R)-3-Hydroxybutanoate + NAD+ <=> Acetoacetate + H+ + NADH | cytosol | 1.1.1.30 | OKGECE_01896 or OKGECE_03543 | -
Butanol synthase | Butanal + H+ + NADH <=> 1-Butanol + NAD+ | cytosol | 1.1.1.- | OKGECE_00441 or OKGECE_03592 | -
Butanol synthase (NADPH) | Butanal + H+ + NADPH => 1-Butanol + NADP+ | cytosol | 1.1.1.-, 1.1.1.1, 1.1.1.188, 1.1.1.2, 1.1.1.21 | - | -
HCO3 equilibration reaction | CO2 + H2O <=> H+ + Bicarbonate | cytosol | 4.2.1.1 | OKGECE_01415 or OKGECE_01551 or OKGECE_01552 (can also be spontaneous) | -
HMGL_2 | Hydroxymethylglutaryl CoA => Acetoacetate + Acetyl-CoA | cytosol | - | OKGECE_02198 or OKGECE_02930 | -
AAAN | Acetaldehyde + Acetyl-CoA + H+ + NADH <=> S-acetoin + CoA + NAD+ | cytosol | - | - | -
SAOR | Diacetyl + NADH + H+ => S-acetoin + NAD+ | cytosol | - | OKGECE_01289 | -

Subsystem: Butanoate metabolism